Valine, leucine and isoleucine degradation in Lachnospiraceae bacterium 10-1
Subsystem of 1235800.0 (lanl/friendlyNets), a genome-scale metabolic model of Lachnospiraceae bacterium 10-1. It holds 5 reactions and 3 genes.
The model file names no subsystems; reactions are grouped by the subsystem or pathway that their identifiers have in BiGG, VMH, KEGG or MetaCyc, so a group may be only a fragment of its pathway.

1. Propanoyl-CoA:carbon-dioxide ligase (ADP-forming), EC 6.4.1.3
   Propionyl-CoA + ATP + H2CO3 => D-methylmalonyl-CoA + ADP + Phosphate + H+  (cytosol)
   Genes: EOS78615.1

2. L-Isoleucine:2-oxoglutarate aminotransferase, EC 2.6.1.42
   L-Isoleucine + 2-Oxoglutarate <=> 3MOP + L-Glutamate  (cytosol)
   Genes: EOS76443.1

3. L-Valine:2-oxoglutarate aminotransferase, EC 2.6.1.42, 2.6.1.6
   L-Valine + 2-Oxoglutarate <=> L-Glutamate + 3-Methyl-2-oxobutanoate  (cytosol)
   Genes: EOS76443.1

4. L-Leucine:2-oxoglutarate aminotransferase, EC 2.6.1.42, 2.6.1.6, 2.6.1.67
   2-Oxoglutarate + L-Leucine <=> 4MOP + L-Glutamate  (cytosol)
   Genes: EOS76443.1

5. acetyl-CoA:propanoyl-CoA 2-C-acetyltransferase, EC 2.3.1.16, 2.3.1.9
   Acetyl-CoA + Propionyl-CoA <=> 2-Methylacetoacetyl-CoA + CoA  (cytosol)
   Genes: EOS77152.1

Genes: EOS78615.1, EOS76443.1, EOS77152.1